# Metabolic pathways - Pedobacter steynii (part 4 of 7)
KEGG pathway psty01100
Organism: Pedobacter steynii (Prokaryotes > Bacteria > Bacteroidota > Pedobacter)
Derived from the reference map by orthology, which does not show that the pathway is active here.

Shikimate pathway, phosphoenolpyruvate + erythrose-4P => chorismate (module M00022, partly present):
(6) Shikimate 3-phosphate <=> 5-O-(1-Carboxyvinyl)-3-phosphoshikimate. Phosphoenolpyruvate + Shikimate 3-phosphate <=> Orthophosphate + 5-O-(1-Carboxyvinyl)-3-phosphoshikimate (R03460, EC 2.5.1.19). Catalysed by 3-phosphoshikimate 1-carboxyvinyltransferase: BFS30_01670.
(7) 5-O-(1-Carboxyvinyl)-3-phosphoshikimate <=> Chorismate. 5-O-(1-Carboxyvinyl)-3-phosphoshikimate <=> Chorismate + Orthophosphate (R01714, EC 4.2.3.5). Catalysed by chorismate synthase: BFS30_01675.

Pyrimidine deoxyribonucleotide biosynthesis, UDP => dTTP (module M00938, partly present):
(1) UDP <=> dUDP. Reaction R02018 (BFS30_13060, BFS30_19970, BFS30_13055, BFS30_19975), as in step 7 of module M00053.
(2) dUDP <=> dUTP. Reaction R02331 (BFS30_12330), as in step 8 of module M00053.
(3) dUTP <=> dUMP. dUTP + H2O <=> dUMP + Diphosphate (R02100, EC 3.6.1.23). Catalysed by dUTP diphosphatase: BFS30_07065.
(4) dUMP <=> dTMP. dUMP + 5,10-Methylenetetrahydrofolate <=> Dihydrofolate + dTMP (R02101, EC 2.1.1.45). Catalysed by thymidylate synthase: BFS30_02375.
(5) dTMP <=> dTDP. Reaction R02094. No gene is listed for this step.
(6) dTDP <=> dTTP. ATP + dTDP <=> ADP + dTTP (R02093, EC 2.7.4.6). Catalysed by nucleoside-diphosphate kinase: BFS30_12330.

NAD biosynthesis, tryptophan => quinolinate => NAD (module M00912, partly present):
(1) L-Tryptophan <=> L-Formylkynurenine. L-Tryptophan + Oxygen <=> L-Formylkynurenine (R00678, EC 1.13.11.11). Catalysed by tryptophan 2,3-dioxygenase: BFS30_11290.
(2) L-Formylkynurenine <=> L-Kynurenine. Reaction R01959. No gene is listed for this step.
(3) L-Kynurenine <=> 3-Hydroxy-L-kynurenine. Reaction R01960. No gene is listed for this step.
(4) 3-Hydroxy-L-kynurenine <=> 3-Hydroxyanthranilate. 3-Hydroxy-L-kynurenine + H2O <=> 3-Hydroxyanthranilate + L-Alanine (R02668, EC 3.7.1.3). Catalysed by kynureninase: BFS30_26010.
(5) 3-Hydroxyanthranilate <=> 2-Amino-3-carboxymuconate semialdehyde. Reaction R02665. No gene is listed for this step.
(6) 2-Amino-3-carboxymuconate semialdehyde <=> Quinolinate. Quinolinate + H2O <=> 2-Amino-3-carboxymuconate semialdehyde (R04293). Non-enzymatic.
(7) Quinolinate <=> Nicotinate D-ribonucleotide. Reaction R03348 (BFS30_04230), as in step 3 of module M00115.
(8) Nicotinate D-ribonucleotide <=> Deamino-NAD+. Reaction R03005 (BFS30_05815), as in step 4 of module M00115.
(9) Deamino-NAD+ <=> NAD+. Reaction R00257 (BFS30_11880), as in step 5 of module M00115.

Glucuronate degradation, glucuronate => pyruvate + glyceraldehyde-3P (module M00061, partly present):
(1) D-Glucuronate <=> D-Fructuronate (R01482, EC 5.3.1.12). Catalysed by glucuronate isomerase: BFS30_22885.
(2) D-Fructuronate <=> D-Mannonate. Reaction R02454. No gene is listed for this step.
(3) D-Mannonate <=> 2-Dehydro-3-deoxy-D-gluconate. D-Mannonate <=> 2-Dehydro-3-deoxy-D-gluconate + H2O (R05606, EC 4.2.1.8). Catalysed by mannonate dehydratase: BFS30_23000.
(4) 2-Dehydro-3-deoxy-D-gluconate <=> 2-Dehydro-3-deoxy-6-phospho-D-gluconate. ATP + 2-Dehydro-3-deoxy-D-gluconate <=> ADP + 2-Dehydro-3-deoxy-6-phospho-D-gluconate (R01541, EC 2.7.1.45). Catalysed by 2-dehydro-3-deoxygluconokinase: BFS30_14140, BFS30_22890.
(5) 2-Dehydro-3-deoxy-6-phospho-D-gluconate <=> Pyruvate + D-Glyceraldehyde 3-phosphate. 2-Dehydro-3-deoxy-6-phospho-D-gluconate <=> D-Glyceraldehyde 3-phosphate + Pyruvate (R05605, EC 4.1.2.14). Catalysed by 2-dehydro-3-deoxyphosphogluconate aldolase / (4S)-4-hydroxy-2-oxoglutarate aldolase: BFS30_22895.

Tyrosine degradation, tyrosine => homogentisate (module M00044, partly present):
(1) L-Tyrosine <=> 3-(4-Hydroxyphenyl)pyruvate. L-Tyrosine + 2-Oxoglutarate <=> 3-(4-Hydroxyphenyl)pyruvate + L-Glutamate (R00734, EC 2.6.1.1, 2.6.1.9). Catalysed by aspartate aminotransferase: BFS30_01690, BFS30_05795, BFS30_18455; histidinol-phosphate aminotransferase: BFS30_14930.
(2) 3-(4-Hydroxyphenyl)pyruvate <=> Homogentisate. 3-(4-Hydroxyphenyl)pyruvate + Oxygen <=> Homogentisate + CO2 (R02521, EC 1.13.11.27). Catalysed by 4-hydroxyphenylpyruvate dioxygenase: BFS30_10350.
(3) Homogentisate <=> 4-Maleylacetoacetate. Homogentisate + Oxygen <=> 4-Maleylacetoacetate (R02519, EC 1.13.11.5). Catalysed by homogentisate 1,2-dioxygenase: BFS30_10355.
(4) 4-Maleylacetoacetate <=> 4-Fumarylacetoacetate. Reaction R03181. No gene is listed for this step.
(5) 4-Fumarylacetoacetate <=> Acetoacetate + Fumarate. Acetoacetate + Fumarate <=> 4-Fumarylacetoacetate + H2O (R01364, EC 3.7.1.2). Catalysed by fumarylacetoacetate (FAA) hydrolase: BFS30_10360.

Galacturonate degradation, bacteria, galacturonate => pyruvate + glyceraldehyde-3P (module M00631, partly present):
(1) D-Galacturonate <=> D-Tagaturonate (R01983, EC 5.3.1.12). Catalysed by glucuronate isomerase: BFS30_22885.
(2) D-Tagaturonate <=> D-Altronate. Reaction R02555. No gene is listed for this step.
(3) D-Altronate <=> 2-Dehydro-3-deoxy-D-gluconate. D-Altronate <=> 2-Dehydro-3-deoxy-D-gluconate + H2O (R01540, EC 4.2.1.7). Catalysed by altronate hydrolase: BFS30_06735.
(4) 2-Dehydro-3-deoxy-D-gluconate <=> 2-Dehydro-3-deoxy-6-phospho-D-gluconate. Reaction R01541 (BFS30_14140, BFS30_22890), as in step 4 of module M00061.
(5) 2-Dehydro-3-deoxy-6-phospho-D-gluconate <=> Pyruvate + D-Glyceraldehyde 3-phosphate. Reaction R05605 (BFS30_22895), as in step 5 of module M00061.

Molybdenum cofactor biosynthesis, GTP => molybdenum cofactor (module M00880, partly present):
(1) GTP <=> (8S)-3',8-Cyclo-7,8-dihydroguanosine 5'-triphosphate. GTP + S-Adenosyl-L-methionine + Reduced acceptor <=> (8S)-3',8-Cyclo-7,8-dihydroguanosine 5'-triphosphate + 5'-Deoxyadenosine + L-Methionine + Acceptor (R09394, EC 4.1.99.22). Catalysed by GTP 3',8-cyclase: BFS30_23370.
(2) (8S)-3',8-Cyclo-7,8-dihydroguanosine 5'-triphosphate <=> Precursor Z. (8S)-3',8-Cyclo-7,8-dihydroguanosine 5'-triphosphate + H2O <=> Precursor Z + Diphosphate (R11372, EC 4.6.1.17). Catalysed by cyclic pyranopterin monophosphate synthase: BFS30_21895, BFS30_23340.
(3) Precursor Z <=> Molybdopterin. Precursor Z + 2 Thiocarboxy-[sulfur-carrier protein] <=> Molybdopterin + 2 Sulfur-carrier protein (R09395, EC 2.8.1.12). Catalysed by molybdopterin synthase catalytic subunit: BFS30_23345.
(4) Molybdopterin <=> Adenylated molybdopterin. Reaction R09726. No gene is listed for this step.
(5) Adenylated molybdopterin <=> Molybdoenzyme molybdenum cofactor. Adenylated molybdopterin + Molybdate <=> Molybdoenzyme molybdenum cofactor + AMP + H2O (R09735, EC 2.10.1.1). Catalysed by molybdopterin molybdotransferase: BFS30_21890, BFS30_23365.

Adenine ribonucleotide degradation, AMP => Urate (module M00958, partly present):
(1) AMP <=> IMP. Reaction R00181. No gene is listed for this step.
(2) IMP <=> Inosine. IMP + H2O <=> Inosine + Orthophosphate (R01126, EC 3.1.3.5). Catalysed by 5'-nucleotidase: BFS30_22915, BFS30_23650, BFS30_26860; 5'-nucleotidase: BFS30_20385; 5'/3'-nucleotidase: BFS30_08675.
(3) From the substrate of step 1: AMP <=> Adenosine. AMP + H2O <=> Adenosine + Orthophosphate (R00183, EC 3.1.3.5). Catalysed by 5'-nucleotidase: BFS30_22915, BFS30_23650, BFS30_26860; 5'-nucleotidase: BFS30_20385; 5'/3'-nucleotidase: BFS30_08675.
(4) Adenosine <=> Inosine. Adenosine + H2O <=> Inosine + Ammonia (R01560, EC 3.5.4.4). Catalysed by adenosine deaminase: BFS30_26225.
(5) Inosine <=> Hypoxanthine. Inosine + Orthophosphate <=> Hypoxanthine + alpha-D-Ribose 1-phosphate (R01863, EC 2.4.2.1). Catalysed by purine-nucleoside phosphorylase: BFS30_12835; purine/pyrimidine-nucleoside phosphorylase: BFS30_15365.
(6) Hypoxanthine <=> Xanthine. Reaction R01768 or R01769. No gene is listed for this step.
(7) Xanthine <=> Urate. Reaction R02103 or R02107. No gene is listed for this step.

UDP-MurNAc biosynthesis, Fru-6P => UDP-MurNAc (module M00995, partly present):
(1) D-Fructose 6-phosphate <=> D-Glucosamine 6-phosphate. L-Glutamine + D-Fructose 6-phosphate <=> L-Glutamate + D-Glucosamine 6-phosphate (R00768, EC 2.6.1.16). Catalysed by glutamine---fructose-6-phosphate transaminase (isomerizing): BFS30_10590.
(2) D-Glucosamine 6-phosphate <=> alpha-D-Glucosamine 1-phosphate. Reaction R02060. No gene is listed for this step.
(3) alpha-D-Glucosamine 1-phosphate <=> N-Acetyl-alpha-D-glucosamine 1-phosphate. Reaction R05332. No gene is listed for this step.
(4) N-Acetyl-alpha-D-glucosamine 1-phosphate <=> UDP-N-acetyl-alpha-D-glucosamine. Reaction R00416. No gene is listed for this step.
(5) UDP-N-acetyl-alpha-D-glucosamine <=> UDP-N-acetyl-3-(1-carboxyvinyl)-D-glucosamine. Phosphoenolpyruvate + UDP-N-acetyl-alpha-D-glucosamine <=> UDP-N-acetyl-3-(1-carboxyvinyl)-D-glucosamine + Orthophosphate (R00660, EC 2.5.1.7). Catalysed by UDP-N-acetylglucosamine 1-carboxyvinyltransferase: BFS30_02305.
(6) UDP-N-acetyl-3-(1-carboxyvinyl)-D-glucosamine <=> UDP-N-acetylmuramate. UDP-N-acetylmuramate + NAD+ <=> UDP-N-acetyl-3-(1-carboxyvinyl)-D-glucosamine + NADH + H+ (R03191, EC 1.3.1.98). Catalysed by UDP-N-acetylmuramate dehydrogenase: BFS30_07675. Alternatively: UDP-N-acetylmuramate + NADP+ <=> UDP-N-acetyl-3-(1-carboxyvinyl)-D-glucosamine + NADPH + H+ (R03192, EC 1.3.1.98). Catalysed by UDP-N-acetylmuramate dehydrogenase: BFS30_07675.

Phenylalanine biosynthesis, chorismate => phenylpyruvate => phenylalanine (module M00024, partly present):
(1) Chorismate <=> Prephenate (R01715, EC 5.4.99.5). Catalysed by chorismate mutase: BFS30_23815; chorismate mutase: BFS30_01665.
(2) Prephenate <=> Phenylpyruvate. Prephenate <=> Phenylpyruvate + H2O + CO2 (R01373, EC 4.2.1.51, 4.2.1.91). Catalysed by cyclohexadienyl dehydratase: BFS30_17405; prephenate dehydratase: BFS30_01660.
(3) Phenylpyruvate <=> L-Phenylalanine. L-Phenylalanine + 2-Oxoglutarate <=> Phenylpyruvate + L-Glutamate (R00694, EC 2.6.1.1, 2.6.1.9). Catalysed by aspartate aminotransferase: BFS30_01690, BFS30_05795, BFS30_18455; histidinol-phosphate aminotransferase: BFS30_14930.

Coenzyme M biosynthesis (module M00358, partly present):
(1) Phosphoenolpyruvate <=> (2R)-O-Phospho-3-sulfolactate. (2R)-O-Phospho-3-sulfolactate <=> Sulfite + Phosphoenolpyruvate (R07476, EC 4.4.1.19). Catalysed by phosphosulfolactate synthase: BFS30_06080.
(2) (2R)-O-Phospho-3-sulfolactate <=> (2R)-3-Sulfolactate. (2R)-O-Phospho-3-sulfolactate + H2O <=> (2R)-3-Sulfolactate + Orthophosphate (R05789, EC 3.1.3.71). Catalysed by 2-phosphosulfolactate phosphatase: BFS30_11860.
(3) (2R)-3-Sulfolactate <=> 3-Sulfopyruvate. (2R)-3-Sulfolactate + NAD+ <=> 3-Sulfopyruvate + NADH + H+ (R07136, EC 1.1.1.37). Catalysed by malate dehydrogenase: BFS30_13840.
(4) 3-Sulfopyruvate <=> Sulfoacetaldehyde. Reaction R05774. No gene is listed for this step.
(5) Sulfoacetaldehyde <=> Coenzyme M. Reaction R09153. No gene is listed for this step.

C1-unit interconversion, prokaryotes (module M00140, partly present):
(1) Tetrahydrofolate <=> 5,10-Methylenetetrahydrofolate. 5,10-Methylenetetrahydrofolate + Glycine + H2O <=> Tetrahydrofolate + L-Serine (R00945, EC 2.1.2.1). Catalysed by glycine hydroxymethyltransferase: glyA (BFS30_07000).
(2) 5,10-Methylenetetrahydrofolate <=> 5,10-Methenyltetrahydrofolate. 5,10-Methylenetetrahydrofolate + NADP+ <=> 5,10-Methenyltetrahydrofolate + NADPH (R01220, EC 1.5.1.5). Catalysed by methylenetetrahydrofolate dehydrogenase (NADP+) / methenyltetrahydrofolate cyclohydrolase: BFS30_25860.
(3) 5,10-Methenyltetrahydrofolate <=> 10-Formyltetrahydrofolate. 5,10-Methenyltetrahydrofolate + H2O <=> 10-Formyltetrahydrofolate + H+ (R01655, EC 3.5.4.9). Catalysed by methylenetetrahydrofolate dehydrogenase (NADP+) / methenyltetrahydrofolate cyclohydrolase: BFS30_25860.
(4) 10-Formyltetrahydrofolate <=> Tetrahydrofolate. Reaction R00943. No gene is listed for this step.

Propanoyl-CoA metabolism, propanoyl-CoA => succinyl-CoA (module M00741, partly present):
(1) Propanoyl-CoA <=> (S)-Methylmalonyl-CoA. ATP + Propanoyl-CoA + HCO3- <=> ADP + Orthophosphate + (S)-Methylmalonyl-CoA (R01859, EC 6.4.1.3). Catalysed by propionyl-CoA carboxylase beta subunit: BFS30_12800.
(2) (S)-Methylmalonyl-CoA <=> (R)-Methylmalonyl-CoA. (R)-Methylmalonyl-CoA <=> (S)-Methylmalonyl-CoA (R02765, EC 5.1.99.1). Catalysed by methylmalonyl-CoA/ethylmalonyl-CoA epimerase: BFS30_00945.
(3) (R)-Methylmalonyl-CoA <=> Succinyl-CoA (R00833, EC 5.4.99.2). Catalysed by methylmalonyl-CoA mutase, N-terminal domain: BFS30_08265; methylmalonyl-CoA mutase, C-terminal domain: BFS30_05575.

Isoleucine biosynthesis, pyruvate => 2-oxobutanoate (module M00535, partly present):
(1) Pyruvate <=> (R)-2-Methylmalate. Reaction R07399. No gene is listed for this step.
(2) (R)-2-Methylmalate <=> 2-Methylmaleate. (R)-2-Methylmalate <=> 2-Methylmaleate + H2O (R03896, EC 4.2.1.35). Catalysed by 3-isopropylmalate/(R)-2-methylmalate dehydratase large subunit: BFS30_09160; 3-isopropylmalate/(R)-2-methylmalate dehydratase small subunit: BFS30_09155.
(3) 2-Methylmaleate <=> D-erythro-3-Methylmalate. 2-Methylmaleate + H2O <=> D-erythro-3-Methylmalate (R03898, EC 4.2.1.35). Catalysed by 3-isopropylmalate/(R)-2-methylmalate dehydratase large subunit: BFS30_09160; 3-isopropylmalate/(R)-2-methylmalate dehydratase small subunit: BFS30_09155.
(4) D-erythro-3-Methylmalate <=> 2-Oxobutanoate. 2-Oxobutanoate + CO2 + NADH + H+ <=> D-erythro-3-Methylmalate + NAD+ (R00994, EC 1.1.1.85). Catalysed by 3-isopropylmalate dehydrogenase: BFS30_09145.

Galactose degradation, Leloir pathway, galactose => alpha-D-glucose-1P (module M00632, partly present):
(1) D-Galactose <=> alpha-D-Galactose (R10619, EC 5.1.3.3). Catalysed by aldose 1-epimerase: BFS30_03710, BFS30_21010, BFS30_23850.
(2) alpha-D-Galactose <=> alpha-D-Galactose 1-phosphate. ATP + alpha-D-Galactose <=> ADP + alpha-D-Galactose 1-phosphate (R01092, EC 2.7.1.6). Catalysed by galactokinase: BFS30_23855.
(3) alpha-D-Galactose 1-phosphate + UDP-glucose <=> UDP-alpha-D-galactose + D-Glucose 1-phosphate. Reaction R00955. No gene is listed for this step.
(4) UDP-alpha-D-galactose <=> UDP-glucose. Reaction R00291 (BFS30_08235, BFS30_15605), as in step 1 of module M01004.

Hydroxyproline degradation, trans-4-hydroxy-L-proline => 2-oxoglutarate (module M00948, partly present):
(1) Hydroxyproline <=> cis-4-Hydroxy-D-proline (R03296, EC 5.1.1.8). Catalysed by 4-hydroxyproline epimerase: BFS30_03900.
(2) cis-4-Hydroxy-D-proline <=> 1-Pyrroline-4-hydroxy-2-carboxylate. Reaction R11428. No gene is listed for this step.
(3) 1-Pyrroline-4-hydroxy-2-carboxylate <=> 2,5-Dioxopentanoate. 1-Pyrroline-4-hydroxy-2-carboxylate + H2O <=> 2,5-Dioxopentanoate + Ammonia (R02280, EC 3.5.4.22). Catalysed by 1-pyrroline-4-hydroxy-2-carboxylate deaminase: BFS30_03910.
(4) 2,5-Dioxopentanoate <=> 2-Oxoglutarate. 2,5-Dioxopentanoate + NADP+ + H2O <=> 2-Oxoglutarate + NADPH + H+ (R00264, EC 1.2.1.26, 1.2.1.3). Catalysed by aldehyde dehydrogenase (NAD+): BFS30_05410; 2,5-dioxopentanoate dehydrogenase: BFS30_03905.

Guanine ribonucleotide degradation, GMP => Urate (module M00959, partly present):
(1) GMP <=> Guanosine. GMP + H2O <=> Guanosine + Orthophosphate (R01227, EC 3.1.3.5). Catalysed by 5'-nucleotidase: BFS30_22915, BFS30_23650, BFS30_26860; 5'-nucleotidase: BFS30_20385; 5'/3'-nucleotidase: BFS30_08675.
(2) Guanosine <=> Guanine. Guanosine + Orthophosphate <=> Guanine + alpha-D-Ribose 1-phosphate (R02147, EC 2.4.2.1). Catalysed by purine-nucleoside phosphorylase: BFS30_12835; purine/pyrimidine-nucleoside phosphorylase: BFS30_15365.
(3) Guanine <=> Xanthine. Guanine + H2O <=> Xanthine + Ammonia (R01676, EC 3.5.4.3). Catalysed by guanine deaminase: BFS30_13820.
(4) Xanthine <=> Urate. Reaction R02103 or R02107. No gene is listed for this step.

Thiamine salvage pathway, HMP/HET => TMP (module M00899, partly present):
(1) 5-(2-Hydroxyethyl)-4-methylthiazole <=> 4-Methyl-5-(2-phosphooxyethyl)thiazole. Reaction R04448. No gene is listed for this step.
(2) New starting compound: 4-Amino-5-hydroxymethyl-2-methylpyrimidine <=> 4-Amino-2-methyl-5-(phosphooxymethyl)pyrimidine. ATP + 4-Amino-5-hydroxymethyl-2-methylpyrimidine <=> ADP + 4-Amino-2-methyl-5-(phosphooxymethyl)pyrimidine (R03471, EC 2.7.1.49). Catalysed by hydroxymethylpyrimidine/phosphomethylpyrimidine kinase: BFS30_19080.
(3) 4-Amino-2-methyl-5-(phosphooxymethyl)pyrimidine <=> 4-Amino-5-hydroxymethyl-2-methylpyrimidine diphosphate. Reaction R04509 (BFS30_19080), as in step 7 of module M00127.
(4) 4-Amino-5-hydroxymethyl-2-methylpyrimidine diphosphate + 4-Methyl-5-(2-phosphooxyethyl)thiazole <=> Thiamin monophosphate. 4-Amino-5-hydroxymethyl-2-methylpyrimidine diphosphate + 4-Methyl-5-(2-phosphooxyethyl)thiazole <=> Diphosphate + Thiamin monophosphate (R03223, EC 2.5.1.3). Catalysed by thiamine-phosphate pyrophosphorylase: BFS30_10505, BFS30_19075, BFS30_19085.

Serine biosynthesis, glycerate-3P => serine (module M00020, partly present):
(1) 3-Phospho-D-glycerate <=> 3-Phosphonooxypyruvate. 3-Phospho-D-glycerate + NAD+ <=> 3-Phosphonooxypyruvate + NADH + H+ (R01513, EC 1.1.1.95). Catalysed by D-3-phosphoglycerate dehydrogenase / 2-oxoglutarate reductase: BFS30_07240, BFS30_11295, BFS30_26615.
(2) 3-Phosphonooxypyruvate <=> O-Phospho-L-serine. O-Phospho-L-serine + 2-Oxoglutarate <=> 3-Phosphonooxypyruvate + L-Glutamate (R04173, EC 2.6.1.52). Catalysed by phosphoserine aminotransferase: BFS30_04340, BFS30_26620.
(3) O-Phospho-L-serine <=> L-Serine. Reaction R00582. No gene is listed for this step.

Assimilatory nitrate reduction, nitrate => ammonia (module M00531, partly present):
(1) Nitrate <=> Nitrite. Nitrite + H2O + 2 Oxidized ferredoxin <=> Nitrate + 2 Reduced ferredoxin (R00791, EC 1.7.7.2). Catalysed by ferredoxin-nitrate reductase: BFS30_21880.
(2) Nitrite <=> Ammonia. Ammonia + 3 NAD+ + 2 H2O <=> Nitrite + 3 NADH + 3 H+ (R00787, EC 1.7.1.15). Catalysed by nitrite reductase (NADH) large subunit: BFS30_21905; nitrite reductase (NADH) small subunit: BFS30_21900.

UDP-GalNAcA biosynthesis, UDP-GlcNAc => UDP-GalNAcA (module M01036, partly present):
(1) UDP-N-acetyl-alpha-D-glucosamine <=> UDP-N-acetyl-2-amino-2-deoxy-D-glucuronate. UDP-N-acetyl-alpha-D-glucosamine + 2 NAD+ + H2O <=> UDP-N-acetyl-2-amino-2-deoxy-D-glucuronate + 2 NADH + 2 H+ (R00421, EC 1.1.1.136). Catalysed by UDP-N-acetyl-D-glucosamine/UDP-N-acetyl-D-galactosamine dehydrogenase: BFS30_01360, BFS30_06775.
(2) UDP-N-acetyl-2-amino-2-deoxy-D-glucuronate <=> UDP-N-acetyl-D-galactosaminuronic acid. Reaction R08706. No gene is listed for this step.
(3) From the substrate of step 1: UDP-N-acetyl-alpha-D-glucosamine <=> UDP-N-acetyl-D-galactosamine. Reaction R00418. No gene is listed for this step.
(4) UDP-N-acetyl-D-galactosamine <=> UDP-N-acetyl-D-galactosaminuronic acid. UDP-N-acetyl-D-galactosamine + 2 NAD+ + H2O <=> UDP-N-acetyl-D-galactosaminuronic acid + 2 NADH + 2 H+ (R06894, EC 1.1.1.-). Catalysed by UDP-N-acetyl-D-glucosamine/UDP-N-acetyl-D-galactosamine dehydrogenase: BFS30_01360, BFS30_06775.

Lutein biosynthesis, plants, lycopene => lutein (module M01040, partly present):
(1) Lycopene <=> delta-Carotene. Reaction R06963. No gene is listed for this step.
(2) delta-Carotene <=> alpha-Carotene (R06962, EC 5.5.1.19). Catalysed by lycopene beta-cyclase: BFS30_21605.
(3) alpha-Carotene <=> Zeinoxanthin. alpha-Carotene + 2 Reduced ferredoxin + H+ + Oxygen <=> Zeinoxanthin + 2 Oxidized ferredoxin + H2O (R07530, EC 1.14.15.24). Catalysed by beta-carotene 3-hydroxylase: BFS30_21610.
(4) Zeinoxanthin <=> Lutein. Reaction R07531. No gene is listed for this step.

Further reactions:
* (S)-3-Hydroxyhexadecanoyl-CoA <=> 3-Oxopalmitoyl-CoA. (S)-3-Hydroxyhexadecanoyl-CoA + NAD+ <=> 3-Oxopalmitoyl-CoA + NADH + H+ (R04737, EC 1.1.1.35). Catalysed by 3-hydroxyacyl-CoA dehydrogenase: BFS30_07570.
* 3-Oxopalmitoyl-CoA <=> Tetradecanoyl-CoA + Acetyl-CoA. Tetradecanoyl-CoA + Acetyl-CoA <=> CoA + 3-Oxopalmitoyl-CoA (R03991, EC 2.3.1.16). Catalysed by acetyl-CoA acyltransferase: BFS30_07575.
* (S)-3-Hydroxytetradecanoyl-CoA <=> 3-Oxotetradecanoyl-CoA. (S)-3-Hydroxytetradecanoyl-CoA + NAD+ <=> 3-Oxotetradecanoyl-CoA + NADH (R04739, EC 1.1.1.35). Catalysed by 3-hydroxyacyl-CoA dehydrogenase: BFS30_07570.
* 3-Oxotetradecanoyl-CoA <=> Lauroyl-CoA + Acetyl-CoA. Lauroyl-CoA + Acetyl-CoA <=> CoA + 3-Oxotetradecanoyl-CoA (R03858, EC 2.3.1.16). Catalysed by acetyl-CoA acyltransferase: BFS30_07575.
* (S)-3-Hydroxydodecanoyl-CoA <=> 3-Oxododecanoyl-CoA. (S)-3-Hydroxydodecanoyl-CoA + NAD+ <=> 3-Oxododecanoyl-CoA + NADH + H+ (R04741, EC 1.1.1.35). Catalysed by 3-hydroxyacyl-CoA dehydrogenase: BFS30_07570.
* 3-Oxododecanoyl-CoA <=> Decanoyl-CoA + Acetyl-CoA. Decanoyl-CoA + Acetyl-CoA <=> CoA + 3-Oxododecanoyl-CoA (R04742, EC 2.3.1.16). Catalysed by acetyl-CoA acyltransferase: BFS30_07575.
* (S)-Hydroxydecanoyl-CoA <=> 3-Oxodecanoyl-CoA. (S)-Hydroxydecanoyl-CoA + NAD+ <=> 3-Oxodecanoyl-CoA + NADH + H+ (R04743, EC 1.1.1.35). Catalysed by 3-hydroxyacyl-CoA dehydrogenase: BFS30_07570.
* 3-Oxodecanoyl-CoA <=> Octanoyl-CoA + Acetyl-CoA. Octanoyl-CoA + Acetyl-CoA <=> CoA + 3-Oxodecanoyl-CoA (R03778, EC 2.3.1.16). Catalysed by acetyl-CoA acyltransferase: BFS30_07575.
* (S)-3-Hydroxyoctanoyl-CoA <=> 3-Oxooctanoyl-CoA. (S)-3-Hydroxyoctanoyl-CoA + NAD+ <=> 3-Oxooctanoyl-CoA + NADH + H+ (R04745, EC 1.1.1.35). Catalysed by 3-hydroxyacyl-CoA dehydrogenase: BFS30_07570.
* 3-Oxooctanoyl-CoA <=> Hexanoyl-CoA + Acetyl-CoA. Hexanoyl-CoA + Acetyl-CoA <=> CoA + 3-Oxooctanoyl-CoA (R04747, EC 2.3.1.16). Catalysed by acetyl-CoA acyltransferase: BFS30_07575.
* (S)-Hydroxyhexanoyl-CoA <=> 3-Oxohexanoyl-CoA. (S)-Hydroxyhexanoyl-CoA + NAD+ <=> 3-Oxohexanoyl-CoA + NADH + H+ (R04748, EC 1.1.1.35). Catalysed by 3-hydroxyacyl-CoA dehydrogenase: BFS30_07570.
* 3-Oxohexanoyl-CoA <=> Butanoyl-CoA + Acetyl-CoA. Acetyl-CoA + Butanoyl-CoA <=> CoA + 3-Oxohexanoyl-CoA (R01177, EC 2.3.1.16, 2.3.1.9). Catalysed by acetyl-CoA C-acetyltransferase: BFS30_17770; acetyl-CoA acyltransferase: BFS30_07575.
* Crotonoyl-CoA <=> (S)-3-Hydroxybutanoyl-CoA. (S)-3-Hydroxybutanoyl-CoA <=> Crotonoyl-CoA + H2O (R03026, EC 4.2.1.150). Catalysed by short-chain-enoyl-CoA hydratase: BFS30_05580.
* (S)-3-Hydroxybutanoyl-CoA <=> Acetoacetyl-CoA. (S)-3-Hydroxybutanoyl-CoA + NAD+ <=> Acetoacetyl-CoA + NADH + H+ (R01975, EC 1.1.1.35). Catalysed by 3-hydroxyacyl-CoA dehydrogenase: BFS30_07570.
* Acetoacetyl-CoA <=> Acetyl-CoA. 2 Acetyl-CoA <=> CoA + Acetoacetyl-CoA (R00238, EC 2.3.1.16, 2.3.1.9). Catalysed by acetyl-CoA C-acetyltransferase: BFS30_17770; acetyl-CoA acyltransferase: BFS30_07575.
* Delta7-Avenasterol <=> 5-Dehydroavenasterol. Delta7-Avenasterol + 2 Ferrocytochrome b5 + Oxygen + 2 H+ <=> 5-Dehydroavenasterol + 2 Ferricytochrome b5 + 2 H2O (R07486, EC 1.14.19.20). Catalysed by Delta7-sterol 5-desaturase: BFS30_25505.
* Episterol <=> 5-Dehydroepisterol. Episterol + 2 Ferrocytochrome b5 + Oxygen + 2 H+ <=> 5-Dehydroepisterol + 2 Ferricytochrome b5 + 2 H2O (R07491, EC 1.14.19.20). Catalysed by Delta7-sterol 5-desaturase: BFS30_25505.
* 3-Oxopropanoate <=> 3-Hydroxypropanoate. 3-Hydroxypropanoate + NADP+ <=> 3-Oxopropanoate + NADPH + H+ (R09289, EC 1.1.1.-). Catalysed by 3-hydroxy acid dehydrogenase / malonic semialdehyde reductase: BFS30_13985.
* Lathosterol <=> 7-Dehydrocholesterol. Lathosterol + 2 Ferrocytochrome b5 + Oxygen + 2 H+ <=> 7-Dehydrocholesterol + 2 Ferricytochrome b5 + 2 H2O (R07215, EC 1.14.19.20). Catalysed by Delta7-sterol 5-desaturase: BFS30_25505.
* 2-Hydroxymuconate <=> gamma-Oxalocrotonate (R03966, EC 5.3.2.6). Catalysed by 4-oxalocrotonate tautomerase: BFS30_03085.
* 2-Hydroxy-5-methyl-cis,cis-muconate <=> 2-Oxo-5-methyl-cis-muconate (R05389, EC 5.3.2.6). Catalysed by 4-oxalocrotonate tautomerase: BFS30_03085.
* 3-Oxo-OPC8-CoA <=> OPC6-CoA. OPC6-CoA + Acetyl-CoA <=> CoA + 3-Oxo-OPC8-CoA (R07891, EC 2.3.1.16). Catalysed by acetyl-CoA acyltransferase: BFS30_07575.
* 3-Oxo-OPC6-CoA <=> OPC4-CoA. OPC4-CoA + Acetyl-CoA <=> CoA + 3-Oxo-OPC6-CoA (R07895, EC 2.3.1.16). Catalysed by acetyl-CoA acyltransferase: BFS30_07575.
* 3-Oxo-OPC4-CoA <=> (+)-7-Isojasmonic acid CoA. (+)-7-Isojasmonic acid CoA + Acetyl-CoA <=> CoA + 3-Oxo-OPC4-CoA (R07899, EC 2.3.1.16). Catalysed by acetyl-CoA acyltransferase: BFS30_07575.
* (2S)-Ethylmalonyl-CoA <=> (2R)-Ethylmalonyl-CoA (R09979, EC 5.1.99.1). Catalysed by methylmalonyl-CoA/ethylmalonyl-CoA epimerase: BFS30_00945.
* 2-Oxoglutarate <=> L-Glutamate. L-Glutamate + NADP+ + H2O <=> 2-Oxoglutarate + Ammonia + NADPH + H+ (R00248, EC 1.4.1.13, 1.4.1.3). Catalysed by glutamate dehydrogenase (NAD(P)+): BFS30_14730; glutamate synthase (NADPH) large chain: BFS30_23885; glutamate synthase (NADPH) small chain: gltD (BFS30_23880).
* D-Erythrose 4-phosphate + Glycerone phosphate <=> Sedoheptulose 1,7-bisphosphate. Sedoheptulose 1,7-bisphosphate <=> Glycerone phosphate + D-Erythrose 4-phosphate (R01829, EC 4.1.2.13). Catalysed by fructose-bisphosphate aldolase, class II: BFS30_02410.
* Uroporphyrinogen III <=> Precorrin 2. 2 S-Adenosyl-L-methionine + Uroporphyrinogen III <=> 2 S-Adenosyl-L-homocysteine + Precorrin 2 (R03194, EC 2.1.1.107). Catalysed by uroporphyrin-III C-methyltransferase: BFS30_07475, BFS30_16000, BFS30_21910.
* trans-Anhydromevalonate 5-phosphate <=> Isopentenyl phosphate. trans-Anhydromevalonate 5-phosphate <=> Isopentenyl phosphate + CO2 (R12895, EC 4.1.1.126). Catalysed by flavin prenyltransferase: BFS30_17575.
* 5-Oxopentanoate <=> Glutarate. 5-Oxopentanoate + NAD+ + H2O <=> Glutarate + NADH + H+ (R02401, EC 1.2.1.20). Catalysed by succinate-semialdehyde dehydrogenase / glutarate-semialdehyde dehydrogenase: BFS30_20215.
* Glutaryl-CoA <=> Crotonoyl-CoA. Glutaryl-CoA + Electron-transferring flavoprotein <=> Crotonoyl-CoA + Reduced electron-transferring flavoprotein + CO2 (R02488, EC 1.3.8.6). Catalysed by glutaryl-CoA dehydrogenase: BFS30_04180, BFS30_20355.
* 1,4-Dihydroxy-2-naphthoyl-CoA <=> 1,4-Dihydroxy-2-naphthoate. 1,4-Dihydroxy-2-naphthoyl-CoA + H2O <=> 1,4-Dihydroxy-2-naphthoate + CoA (R07262, EC 3.1.2.28). Catalysed by 1,4-dihydroxy-2-naphthoyl-CoA hydrolase: BFS30_05500.
* L-2-Aminoadipate 6-semialdehyde <=> L-2-Aminoadipate (R13037). Catalysed by L-aminoadipate-semialdehyde dehydrogenase: BFS30_06065.
* Hydroxypyruvate <=> D-Glycerate. D-Glycerate + NAD+ <=> Hydroxypyruvate + NADH + H+ (R01388, EC 1.1.1.26). Catalysed by glyoxylate reductase: BFS30_08135.
* Uridine <=> alpha-D-Ribose 1-phosphate. Uridine + Orthophosphate <=> Uracil + alpha-D-Ribose 1-phosphate (R01876, EC 2.4.2.2, 2.4.2.3). Catalysed by uridine phosphorylase: BFS30_23670; purine/pyrimidine-nucleoside phosphorylase: BFS30_15365.
* Demethylmenaquinol <=> Menaquinol. Demethylmenaquinol + S-Adenosyl-L-methionine <=> Menaquinol + S-Adenosyl-L-homocysteine (R09736, EC 2.1.1.163). Catalysed by demethylmenaquinone methyltransferase / 2-methoxy-6-polyprenyl-1,4-benzoquinol methylase: BFS30_13975.
* 4-Hydroxybenzoate + all-trans-Polyprenyl diphosphate <=> 4-Hydroxy-3-polyprenylbenzoate. all-trans-Polyprenyl diphosphate + 4-Hydroxybenzoate <=> 4-Hydroxy-3-polyprenylbenzoate + Diphosphate (R05000, EC 2.5.1.39). Catalysed by 4-hydroxybenzoate polyprenyltransferase: BFS30_13965.
* 4-Hydroxy-3-polyprenylbenzoate <=> 2-Polyprenylphenol. 2-Polyprenylphenol + CO2 <=> 4-Hydroxy-3-polyprenylbenzoate (R04985, EC 4.1.1.98). Catalysed by 4-hydroxy-3-polyprenylbenzoate decarboxylase: BFS30_17710; flavin prenyltransferase: BFS30_17575.
* 2-Methoxy-6-all-trans-polyprenyl-1,4-benzoquinol <=> 5-Methoxy-2-methyl-3-(all-trans-polyprenyl)benzene-1,4-diol. S-Adenosyl-L-methionine + 2-Methoxy-6-all-trans-polyprenyl-1,4-benzoquinol <=> S-Adenosyl-L-homocysteine + 5-Methoxy-2-methyl-3-(all-trans-polyprenyl)benzene-1,4-diol (R09737, EC 2.1.1.201). Catalysed by demethylmenaquinone methyltransferase / 2-methoxy-6-polyprenyl-1,4-benzoquinol methylase: BFS30_13975.
* beta-D-Glucuronoside <=> D-Glucuronate. H2O + beta-D-Glucuronoside <=> D-Glucuronate + Alcohol (R01478, EC 3.2.1.31). Catalysed by beta-glucuronidase: BFS30_09260.
* Xylitol <=> D-Xylulose. Xylitol + NAD+ <=> D-Xylulose + NADH + H+ (R01896, EC 1.1.1.14). Catalysed by L-iditol 2-dehydrogenase: BFS30_17830.
* D-Xylulose <=> D-Xylulose 5-phosphate. ATP + D-Xylulose <=> ADP + D-Xylulose 5-phosphate (R01639, EC 2.7.1.17). Catalysed by xylulokinase: BFS30_20960.
* Cob(II)yrinate a,c diamide <=> Adenosyl cobyrinate a,c diamide. 2 ATP + 2 Cob(II)yrinate a,c diamide + [Reduced NADPH---hemoprotein reductase] <=> 2 Triphosphate + 2 Adenosyl cobyrinate a,c diamide + [Oxidized NADPH---hemoprotein reductase] (R12184, EC 2.5.1.17). Catalysed by cob(I)alamin adenosyltransferase: BFS30_18425.
* (GlcA)2 (GlcNAc)2 (S)2 <=> (GlcA)2 (GlcNAc)1 (S)2. G13038 + H2O <=> G13039 + N-Acetyl-D-glucosamine (R07816, EC 3.2.1.50). Catalysed by alpha-N-acetylglucosaminidase: BFS30_03565, BFS30_20875.
* (GlcA)2 (GlcNAc)1 (S)1 <=> (GlcA)1 (GlcNAc)1 (S)1. G13040 + H2O <=> G09660 + D-Glucuronate (R07818, EC 3.2.1.31). Catalysed by beta-glucuronidase: BFS30_09260.
* Phenylacetyl-CoA <=> 2-(1,2-Epoxy-1,2-dihydrophenyl)acetyl-CoA. Phenylacetyl-CoA + Oxygen + NADPH + H+ <=> 2-(1,2-Epoxy-1,2-dihydrophenyl)acetyl-CoA + H2O + NADP+ (R09838, EC 1.14.13.149). Catalysed by ring-1,2-phenylacetyl-CoA epoxidase subunit PaaE: BFS30_12260.
* (3S)-3-Hydroxyadipyl-CoA <=> 3-Oxoadipyl-CoA. (3S)-3-Hydroxyadipyl-CoA + NAD+ <=> 3-Oxoadipyl-CoA + NADH + H+ (R06941, EC 1.1.1.157). Catalysed by 3-hydroxybutyryl-CoA dehydrogenase: BFS30_26425.
* 3-Oxoadipyl-CoA <=> Succinyl-CoA. Succinyl-CoA + Acetyl-CoA <=> CoA + 3-Oxoadipyl-CoA (R00829, EC 2.3.1.16). Catalysed by acetyl-CoA acyltransferase: BFS30_07575.
* Coproporphyrin III <=> Fe-coproporphyrin III. Fe-coproporphyrin III + 2 H+ <=> Coproporphyrin III + Fe2+ (R11329, EC 4.99.1.9). Catalysed by protoporphyrin/coproporphyrin ferrochelatase: BFS30_08215.
* L-Galactose <=> L-Galactono-1,4-lactone. L-Galactose + NAD+ <=> L-Galactono-1,4-lactone + NADH + H+ (R07675, EC 1.1.1.122). Catalysed by D-threo-aldose 1-dehydrogenase: BFS30_15100.
* Oxaloacetate <=> L-Aspartate. L-Aspartate + 2-Oxoglutarate <=> Oxaloacetate + L-Glutamate (R00355, EC 2.6.1.1). Catalysed by aspartate aminotransferase: BFS30_01690, BFS30_05795, BFS30_18455.
* Coenzyme M 7-mercaptoheptanoylthreonine-phosphate heterodisulfide <=> Coenzyme B + Coenzyme M. Coenzyme M 7-mercaptoheptanoylthreonine-phosphate heterodisulfide + Dihydromethanophenazine <=> Coenzyme B + Coenzyme M + Methanophenazine (R04540, EC 1.8.98.1). Catalysed by heterodisulfide reductase subunit D: BFS30_13330.
* Anthraniloyl-CoA <=> 2-Methylquinolin-4-ol. Anthraniloyl-CoA + 2 Malonyl-CoA <=> 2-Methylquinolin-4-ol + 3 CO2 + 3 CoA (R12049, EC 2.3.1.-). Catalysed by acyl carrier protein: BFS30_00570, BFS30_05845, BFS30_15765.
* Indoleglycerol phosphate <=> Indole. Indoleglycerol phosphate <=> Indole + D-Glyceraldehyde 3-phosphate (R02340, EC 4.2.1.20). Catalysed by tryptophan synthase alpha chain: BFS30_16550; tryptophan synthase beta chain: BFS30_16545.
* Acetate <=> Acetyl-CoA. ATP + Acetate + CoA <=> AMP + Diphosphate + Acetyl-CoA (R00235, EC 6.2.1.1). Catalysed by acetyl-CoA synthetase: BFS30_08655.
* L-Gulonate <=> L-Gulono-1,4-lactone. L-Gulono-1,4-lactone + H2O <=> L-Gulonate (R02933, EC 3.1.1.17). Catalysed by gluconolactonase: BFS30_17965.
* 5,10-Methylenetetrahydrofolate <=> 5-Methyltetrahydrofolate. 5-Methyltetrahydrofolate + NAD+ <=> 5,10-Methylenetetrahydrofolate + NADH + H+ (R07168, EC 1.5.1.54). Catalysed by methylenetetrahydrofolate reductase (NADH): BFS30_07300.
* 2-Oxo-3-hydroxy-4-phosphobutanoate <=> O-Phospho-4-hydroxy-L-threonine. O-Phospho-4-hydroxy-L-threonine + 2-Oxoglutarate <=> 2-Oxo-3-hydroxy-4-phosphobutanoate + L-Glutamate (R05085, EC 2.6.1.52). Catalysed by phosphoserine aminotransferase: BFS30_04340, BFS30_26620.
* 3-Amino-2-oxopropyl phosphate <=> Pyridoxine phosphate. 3-Amino-2-oxopropyl phosphate + 1-Deoxy-D-xylulose 5-phosphate <=> Pyridoxine phosphate + Orthophosphate + 2 H2O (R05838, EC 2.6.99.2). Catalysed by pyridoxine 5-phosphate synthase: BFS30_07845.
* Pyridoxine phosphate <=> Pyridoxal phosphate. Pyridoxine phosphate + Oxygen <=> Hydrogen peroxide + Pyridoxal phosphate (R00278, EC 1.4.3.5). Catalysed by pyridoxamine 5'-phosphate oxidase: BFS30_26420.
* D-Galactonate <=> 2-Dehydro-3-deoxy-D-galactonate. D-Galactonate <=> 2-Dehydro-3-deoxy-D-galactonate + H2O (R03033, EC 4.2.1.6). Catalysed by galactonate dehydratase: BFS30_01170.
